One subsystem of SRR9220757.asm1 (Gibbons-Lab/2021_microbiome_course_data), a genome-scale metabolic model of an organism or community that the file does not name: 19 reactions and 7 genes.
The model file names no subsystems; reactions are grouped by the subsystem or pathway that their identifiers have in BiGG, VMH, KEGG or MetaCyc, so a group may be only a fragment of its pathway.

reaction | equation | compartment | EC | gene rule | PMID
3-hydroxyisobutyryl-CoA hydrolase | (S)-3-Hydroxyisobutyryl-CoA + H2O -> 3-Hydroxy-2-methylpropanoate + CoA + H+ | cytosol | 3.1.2.4 | - | -
Acyl CoA dehydrogenase  isobutyryl CoA | 2 Isobutyryl-CoA + O2 -> 2 2-Methylprop-2-enoyl-CoA + 2 H2O | cytosol | 1.3.99.2 | - | -
Dihydroxy-acid dehydratase (2,3-dihydroxy-3-methylpentanoate) | (R)-2,3-Dihydroxy-3-methylpentanoate -> (S)-3-Methyl-2-oxopentanoate + H2O | cytosol | 4.2.1.9 | - | -
Isoleucine transaminase | 2-Oxoglutarate + L-Isoleucine <-> (S)-3-Methyl-2-oxopentanoate + L-Glutamate | cytosol | 2.6.1.42 | k141_18_27 | -
Leucine transaminase | 2-Oxoglutarate + L-Leucine <-> 4-Methyl-2-oxopentanoate + L-Glutamate | cytosol | 2.6.1.42, 2.6.1.6, 2.6.1.67 | k141_18_27 | -
Valine transaminase | 2-Oxoglutarate + L-Valine <-> 3-Methyl-2-oxobutanoate + L-Glutamate | cytosol | 2.6.1.42, 2.6.1.6 | k141_18_27 or k141_34_160 | -
Valine-pyruvate aminotransferase | 3-Methyl-2-oxobutanoate + L-Alanine <-> Pyruvate + L-Valine | cytosol | 2.6.1.66 | k141_63_20 | -
2-aceto-2-hydroxybutanoate synthase | 2-Oxobutanoate + H+ + Pyruvate -> (S)-2-Aceto-2-hydroxybutanoate + CO2 | cytosol | 2.2.1.6 | k141_28_161 or k141_52_25 | -
Acetolactate synthase | H+ + 2 Pyruvate -> (S)-2-Acetolactate + CO2 | cytosol | 2.2.1.6 | k141_28_161 or k141_52_25 | -
Ketol-acid reductoisomerase (2,3-dihydroxy-3-methylbutanoate) | (R)-2,3-Dihydroxy-3-methylbutanoate + NADP+ <-> (S)-2-Acetolactate + H+ + NADPH | cytosol | 1.1.1.383, 1.1.1.86 | - | -
2-isopropylmalate synthase | 3-Methyl-2-oxobutanoate + Acetyl-CoA + H2O -> 3-Carboxy-3-hydroxy-4-methylpentanoate + CoA + H+ | cytosol | 2.3.3.13 | - | -
2-isopropylmalate hydratase | 2-Isopropylmaleate + H2O <-> 3-Carboxy-3-hydroxy-4-methylpentanoate | cytosol | 4.2.1.33 | - | -
IBHH | 2 methylbutyraldehyde + NADH <-> H+ + Isobutanol + NAD+ | cytosol | - | k141_1_88 | -
Methylmalonate semialdehyde dehydrogenase | 2-Methyl-3-oxopropanoate + CoA + NAD+ -> CO2 + NADH + Propanoyl-CoA | cytosol | 1.2.1.27 | - | -
L-threonine deaminase | L-Threonine -> 2-Oxobutanoate + Ammonium | cytosol | 4.3.1.19 | k141_49_9 or k141_52_25 | -
Dihydroxy-acid dehydratase (2,3-dihydroxy-3-methylbutanoate) | (R)-2,3-Dihydroxy-3-methylbutanoate -> 3-Methyl-2-oxobutanoate + H2O | cytosol | 4.2.1.9 | - | -
3-isopropylmalate dehydrogenase | 3-Carboxy-2-hydroxy-4-methylpentanoate + NAD+ -> 3-Carboxy-4-methyl-2-oxopentanoate + H+ + NADH | cytosol | 1.1.1.85 | - | -
2-Oxo-4-methyl-3-carboxypentanoate decarboxylation | 3-Carboxy-4-methyl-2-oxopentanoate + H+ -> 4-Methyl-2-oxopentanoate + CO2 | cytosol | 1.1.1.85 | - | -
3-isopropylmalate dehydratase | 3-Carboxy-2-hydroxy-4-methylpentanoate <-> 2-Isopropylmaleate + H2O | cytosol | 4.2.1.33 | - | -

Subsystem: Valine, leucine, and isoleucine metabolism